One subsystem of 418136.12 (emmamglass/PATHGENN), a genome-scale metabolic model of Francisella tularensis subsp. tularensis WY96-3418: 7 reactions and 11 genes.
The model file names no subsystems; reactions are grouped by the subsystem or pathway that their identifiers have in BiGG, VMH, KEGG or MetaCyc, so a group may be only a fragment of its pathway.
Identifiers like ftw:FTW_1656 are KEGG genes, often of other species, which seem to stand in for this genome's matching genes.

reaction | equation | compartment | EC | gene rule | PMID
1,4-alpha-D-Glucan:orthophosphate alpha-D-glucosyltransferase | Glucose-1-phosphate + Amylose <-> Starch + Phosphate | cytosol | 2.4.1.1 | ftw:FTW_1656 or ftw:FTW_1661 or ftw:FTW_1655 | -
R06088 | Sucrose + H2O <-> FRUCTOSE + ALPHA-D-GLUCOSE | cytosol | 3.2.1.20, 3.2.1.26, 3.2.1.48 | ftq:RO31_1192 or fto:X557_05495 or ftw:FTW_1977 | -
Hexokinase | ATP + FRUCTOSE <-> ADP + H+ + 6-O-phosphonato-beta-D-fructofuranose | cytosol | 2.7.1.1, 2.7.1.4 | ftw:FTW_1497 | -
Adenosine Diphosphate Glucose Pyrophosphorylase | ATP + Glucose-1-phosphate -> ADPglucose + PPi | cytosol | 2.7.7.27 | ftw:FTW_1658 | -
Alpha,Alpha-Trehalase (Vacuolar) | TRHL + H2O <-> 2 D-Glucose | cytosol | 3.2.1.28 | ftq:RO31_1597 or ftc:DA46_1639 | -
beta-D-Glucose 1-phosphate 1,6-phosphomutase | beta-D-Glucose 1-phosphate <-> beta-D-Glucose 6-phosphate | cytosol | 5.4.2.6 | csc:Csac_0438 | -
Beta-Fructofuranosidase | 6-Phosphosucrose + H2O <-> D-glucose-6-phosphate + D-Fructose | cytosol | 3.2.1.26 | ftw:FTW_1977 | -

Genes: ftw:FTW_1656, ftw:FTW_1661, ftw:FTW_1655, ftq:RO31_1192, fto:X557_05495, ftw:FTW_1977, ftw:FTW_1658, ftq:RO31_1597, ftc:DA46_1639, csc:Csac_0438, ftw:FTW_1497

Subsystem: Starch and sucrose metabolism